One subsystem of workspaceTestingODEs26thAug (franciscozorrilla/Chalmers-iGEM2018), a genome-scale metabolic model of an organism or community that the file does not name: 3 reactions.
The model file names no subsystems; reactions are grouped by the subsystem or pathway that their identifiers have in BiGG, VMH, KEGG or MetaCyc, so a group may be only a fragment of its pathway.

1. (2R)-O-phospho-3-sulfolactate sulfo-lyase
   Phosphoenolpyruvate + Sulfite → L-sulfolactyl phosphate  (system)

2. Formate:NAD+ oxidoreductase
   NAD+ + Formate ⇌ CO2 + NADH  (system)

3. formaldehyde-activating enzyme
   tetrahydrosarcinapterin + Formaldehyde ⇌ H2O + N5,N10-methylene-5,6,7,8-tetrahydromethanopterin  (system)

Subsystem: Methane metabolism